AGORA2 Salmonella enterica subsp enterica serovar Montevideo str IA 2010008286: Butanoate metabolism
Organism: Salmonella enterica subsp enterica serovar Montevideo str IA 2010008286
10 reactions and 10 genes.

1. (S)-3-Hydroxybutanoyl-coa[c] 3-epimerase, EC 5.1.2.3
   (S)-3-hydroxybutanoyl-CoA(4-) ⇌ (R)-3-hydroxybutanoyl-CoA(4-)  (cytosol)
   Genes: SEEM8286_RS36070 or SEEM8286_RS37735
   MetaNetX MNXR6494

2. (R)-3-Hydroxybutanoate:NAD+ oxidoreductase, EC 1.1.1.30
   (R)-3-hydroxybutyrate + NAD+ ⇌ Acetoacetate + H+ + NADH  (cytosol)
   Genes: SEEM8286_RS29180
   MetaNetX MNXR943

3. Acetyl-CoA:acetoacetyl-CoA transferase, reversible, EC 2.8.3.8
   Acetoacetyl-CoA + Acetate ⇌ Acetoacetate + Acetyl-CoA  (cytosol)
   Genes: SEEM8286_RS40850 and SEEM8286_RS40850
   MetaNetX MNXR340

4. acetyl-CoA: 4-hydroxybutanoate CoA transferase, EC 2.8.3.-
   4-Hydroxybutanoate + Acetyl-CoA ⇌ 4-Hydroxybutyryl-CoA + Acetate  (cytosol)
   Genes: SEEM8286_RS28195
   MetaNetX MNXR16028

5. Acetyl-CoA:butyrate-CoA transferase, reversible, EC 2.8.3.8
   Acetate + Butanoyl-CoA ⇌ Acetyl-CoA + Butyrate  (cytosol)
   Genes: SEEM8286_RS40850 and SEEM8286_RS40850
   MetaNetX MNXR980

6. glutaryl-CoA dehydrogenase, EC 1.3.8.6
   FAD + glutaryl-CoA(5-) + H+ → crotonoyl-CoA(4-) + CO2 + FADH2  (cytosol)
   MetaNetX MNXR83034

7. acyl-CoA dehydrogenase (butanoyl-CoA), EC 1.3.8.1
   crotonoyl-CoA(4-) + H+ + NADH ⇌ Butanoyl-CoA + NAD+  (cytosol)
   Genes: SEEM8286_RS32685
   MetaNetX MNXR410

8. Hydroxymethylglutaryl-CoA lyase, EC 4.1.3.4
   Hydroxymethylglutaryl-CoA → Acetoacetate + Acetyl-CoA  (cytosol)
   Genes: SEEM8286_RS28185
   MetaNetX MNXR2984

9. succinate-semialdehyde dehydrogenase (NAD), reversible, EC 1.2.1.16, 1.2.1.24
   H2O + NAD+ + Succinic semialdehyde ⇌ 2 H+ + NADH + Succinate  (cytosol)
   Genes: SEEM8286_RS25240 or SEEM8286_RS41680
   MetaNetX MNXR4909

10. succinate-semialdehyde dehydrogenase (NADP), reversible, EC 1.2.1.16
   H2O + NADP+ + Succinic semialdehyde ⇌ 2 H+ + NADPH + Succinate  (cytosol)
   Genes: SEEM8286_RS29825
   MetaNetX MNXR4910